Aminobenzoate degradation - Klebsiella sp. M5al
KEGG pathway klm00627
Organism: Klebsiella sp. M5al (Prokaryotes > Bacteria > Enterobacteria > Klebsiella)
Genes are placed on KEGG's reference pathway by orthology. The organism may not use every step.
Only part of this genome's gene assignments is listed here.
Class: Metabolism > Xenobiotics biodegradation and metabolism

[Reactions]
* Benzoyl phosphate => Benzoate. Benzoyl phosphate + H2O <=> Benzoate + Orthophosphate (R01421, EC 3.6.1.7). Catalysed by acylphosphatase: BWI76_10060.
* 4-Hydroxybenzaldehyde => 4-Hydroxybenzoate. 4-Hydroxybenzaldehyde + NAD+ + H2O <=> 4-Hydroxybenzoate + NADH + H+ (R01293, EC 1.2.1.28). Catalysed by benzaldehyde dehydrogenase (NAD): BWI76_13455.
* 4-Hydroxyphenylglyoxylate => 4-Hydroxybenzaldehyde. 4-Hydroxyphenylglyoxylate <=> 4-Hydroxybenzaldehyde + CO2 (R02672, EC 4.1.1.7). Catalysed by benzoylformate decarboxylase: BWI76_13005.
* alpha-Oxo-benzeneacetic acid => Benzaldehyde. alpha-Oxo-benzeneacetic acid <=> Benzaldehyde + CO2 (R01764, EC 4.1.1.7). Catalysed by benzoylformate decarboxylase: BWI76_13005.
* Benzaldehyde => Benzoate. Benzaldehyde + NAD+ + H2O <=> Benzoate + NADH + H+ (R01419, EC 1.2.1.28). Catalysed by benzaldehyde dehydrogenase (NAD): BWI76_13455.
* Phenol => 4-Hydroxybenzoate. 4-Hydroxybenzoate <=> Phenol + CO2 (R01238, EC 4.1.1.61). Catalysed by vanillate/4-hydroxybenzoate decarboxylase subunit C: BWI76_22615; flavin prenyltransferase: BWI76_20345, BWI76_22620, BWI76_23780; vanillate/4-hydroxybenzoate decarboxylase subunit D: BWI76_22610.
* Crotonoyl-CoA => (S)-3-Hydroxybutanoyl-CoA. (S)-3-Hydroxybutanoyl-CoA <=> Crotonoyl-CoA + H2O (R03026, EC 4.2.1.17). Catalysed by enoyl-CoA hydratase: BWI76_13115.
* Benzamide => Benzoate. Benzamide + H2O <=> Benzoate + Ammonia (R05590, EC 3.5.1.4). Catalysed by amidase: BWI76_03645, BWI76_07545.
* Gallate => 1,2,3-Trihydroxybenzene. Gallate <=> 1,2,3-Trihydroxybenzene + CO2 (R03247, EC 4.1.1.59). Catalysed by gallate decarboxylase subunit C: BWI76_06615, BWI76_23775.
* Gallate => (1E)-4-Oxobut-1-ene-1,2,4-tricarboxylate. Gallate + Oxygen <=> (1E)-4-Oxobut-1-ene-1,2,4-tricarboxylate (R09565, EC 1.13.11.57). Catalysed by gallate dioxygenase: BWI76_14200.
